Organism: Homo sapiens
Category: Metabolic

Summary
A triglyceride (TG, triacylglycerol, TAG, or triacylglyceride) is an ester derived from glycerol and three fatty acids. Triglycerides are the main constituents of body fat in humans and other animals, as well as vegetable fat. They are also present in the blood to enable the bidirectional transference of adipose fat and blood glucose from the liver, and are a major component of human skin oils. (Wikipedia) De novo biosynthesis of triglycerides is also known as the phosphatidic acid pathway, and it is mainly associated with the liver and adipose tissue. All membrane-localized enzymes are coloured dark green in the image. First, dihydroxyacetone phosphate (or glycerone phosphate) from glycolysis is used by the cytosolic enzyme glycerol-3-phosphate dehydrogenase [NAD(+)] to synthesize sn-glycerol 3-phosphate. Second, the mitochondrial outer membrane enzyme glycerol-3-phosphate acyltransferase esterifies an acyl-group to the sn-1 position of sn-glycerol 3-phosphate to form 1-acyl-sn-glycerol 3-phosphate (lysophosphatidic acid or LPA). The next three steps are localized to the endoplasmic reticulum membrane. The enzyme 1-acyl-sn-glycerol-3-phosphate acyltransferase converts LPA into phosphatidic acid (1,2-diacyl-sn-glycerol 3-phosphate) by esterifying an acyl-group to the sn-2 position of the glycerol backbone. Next, magnesium-dependent phosphatidate phosphatase catalyzes the conversion of phosphatidic acid into diacylglycerol. Last, the enzyme diacylglycerol O-acyltransferase synthesizes triacylglycerol from diacylglycerol and a fatty acyl-CoA.

Proteins
Glycerol-3-phosphate acyltransferase 1, mitochondrial (GPAM, Q9HCL2); Glycerol-3-phosphate dehydrogenase [NAD(+)], cytoplasmic (GPD1, P21695); 1-acyl-sn-glycerol-3-phosphate acyltransferase alpha (AGPAT1, Q99943); Diacylglycerol O-acyltransferase 1 (DGAT1, O75907); Phosphatidate phosphatase LPIN1 (LPIN1, Q14693)

Metabolites
Clupanodonoyl-CoA; Coenzyme A; DG(22:0/20:4(8Z,11Z,14Z,17Z)/0:0); Dihydroxyacetone phosphate; Docosanoyl-CoA; Eicosatetraenoyl-CoA; Glycerol 3-phosphate; Hydrogen Ion; LPA(22:0/0:0); NAD; NADH; PA(22:0/20:4(8Z,11Z,14Z,17Z)); Phosphate; TG(22:0/20:4(8Z,11Z,14Z,17Z)/22:5(7Z,10Z,13Z,16Z,19Z)); Water

Steps
1. NADH + Dihydroxyacetone phosphate + Hydrogen Ion => NAD + Glycerol 3-phosphate; catalyst: Glycerol-3-phosphate dehydrogenase [NAD(+)], cytoplasmic (GPD1)
2. Docosanoyl-CoA + Glycerol 3-phosphate => Coenzyme A + LPA(22:0/0:0); catalyst: Glycerol-3-phosphate acyltransferase 1, mitochondrial (GPAM)
3. Eicosatetraenoyl-CoA + LPA(22:0/0:0) => Coenzyme A + PA(22:0/20:4(8Z,11Z,14Z,17Z)); catalyst: 1-acyl-sn-glycerol-3-phosphate acyltransferase alpha (AGPAT1)
4. Water + PA(22:0/20:4(8Z,11Z,14Z,17Z)) => Phosphate + DG(22:0/20:4(8Z,11Z,14Z,17Z)/0:0); catalyst: Phosphatidate phosphatase LPIN1 (LPIN1)
5. Clupanodonoyl-CoA + DG(22:0/20:4(8Z,11Z,14Z,17Z)/0:0) => Coenzyme A + TG(22:0/20:4(8Z,11Z,14Z,17Z)/22:5(7Z,10Z,13Z,16Z,19Z)); catalyst: Diacylglycerol O-acyltransferase 1 (DGAT1)

Linked pathways
Glycolysis via Dihydroxyacetone phosphate

References
PMID 18238778, PMID 21873652, PMID 16214399, PMID 8944226, PMID 24549054, PMID 7772607, PMID 14702039, PMID 17974005

Pathway: De Novo Triacylglycerol Biosynthesis TG(22:0/20:4(8Z,11Z,14Z,17Z)/22:5(7Z,10Z,13Z,16Z,19Z)) (SMP0020004, PW020879)